# Nucleotide metabolism - Coregonus clupeaformis (lake whitefish)
KEGG pathway cclu01232
Organism: Coregonus clupeaformis (lake whitefish) (Eukaryotes > Animals > Fishes > other Teleostei)
Projected from a reference pathway through KEGG orthologs, so not all of it need apply to this organism.
Class: Pathway map

Deoxyribonucleotide biosynthesis, ADP/GDP/CDP/UDP => dATP/dGTP/dCTP/dUTP (module M00053, complete in this genome)
1) ADP => dADP. dADP + Thioredoxin disulfide + H2O <=> Thioredoxin + ADP (R02017, EC 1.17.4.1). Catalysed by ribonucleoside-diphosphate reductase subunit M1: 121573643, 121580012; ribonucleoside-diphosphate reductase subunit M2: 121549072, 121552500, rrm2b (121555487).
2) dADP <=> dATP. ATP + dADP <=> ADP + dATP (R01137, EC 2.7.4.6). Catalysed by nucleoside-diphosphate kinase: nme2a (121547971), nme6 (121548482), 121550271, 121569480, 121569643, 121575808, nme7 (121576419), 121582722; adenylate/nucleoside-diphosphate kinase: ak9 (121548764).
3) New starting compound: GDP => dGDP. dGDP + Thioredoxin disulfide + H2O <=> GDP + Thioredoxin (R02019, EC 1.17.4.1). Catalysed by ribonucleoside-diphosphate reductase subunit M1: 121573643, 121580012; ribonucleoside-diphosphate reductase subunit M2: 121549072, 121552500, rrm2b.
4) dGDP <=> dGTP. ATP + dGDP <=> ADP + dGTP (R01857, EC 2.7.4.6). Catalysed by nucleoside-diphosphate kinase: nme2a, nme6, 121550271, 121569480, 121569643, 121575808, nme7, 121582722; adenylate/nucleoside-diphosphate kinase: ak9.
5) New starting compound: CDP => dCDP. dCDP + Thioredoxin disulfide + H2O <=> Thioredoxin + CDP (R02024, EC 1.17.4.1). Catalysed by ribonucleoside-diphosphate reductase subunit M1: 121573643, 121580012; ribonucleoside-diphosphate reductase subunit M2: 121549072, 121552500, rrm2b.
6) dCDP <=> dCTP. ATP + dCDP <=> ADP + dCTP (R02326, EC 2.7.4.6). Catalysed by nucleoside-diphosphate kinase: nme2a, nme6, 121550271, 121569480, 121569643, 121575808, nme7, 121582722; adenylate/nucleoside-diphosphate kinase: ak9.
7) New starting compound: UDP <=> dUDP. dUDP + Thioredoxin disulfide + H2O <=> Thioredoxin + UDP (R02018, EC 1.17.4.1). Catalysed by ribonucleoside-diphosphate reductase subunit M1: 121573643, 121580012; ribonucleoside-diphosphate reductase subunit M2: 121549072, 121552500, rrm2b.
8) dUDP <=> dUTP. ATP + dUDP <=> ADP + dUTP (R02331, EC 2.7.4.6). Catalysed by nucleoside-diphosphate kinase: nme2a, nme6, 121550271, 121569480, 121569643, 121575808, nme7, 121582722; adenylate/nucleoside-diphosphate kinase: ak9.

Adenine ribonucleotide degradation, AMP => Urate (module M00958, complete in this genome)
1) AMP => IMP. AMP + H2O <=> IMP + Ammonia (R00181, EC 3.5.4.6). Catalysed by AMP deaminase: 121532145, 121537725, 121538412, 121545556, ampd3a (121555715), 121575277, 121576902, 121577633.
2) IMP => Inosine. IMP + H2O <=> Inosine + Orthophosphate (R01126, EC 3.1.3.5). Catalysed by 5'-nucleotidase: 121531298, nt5c2b (121533106), 121539207, 121540355, 121541754, 121544987, 121548548, 121548550, 121552636, 121553371, 121582413, 121584233, nt5c1aa (121586858), 123482691; 5'-nucleotidase: 121538837, 121549041, 121552855.
3) From the substrate of step 1: AMP => Adenosine. AMP + H2O <=> Adenosine + Orthophosphate (R00183, EC 3.1.3.5). Catalysed by 5'-nucleotidase: 121531298, nt5c2b, 121539207, 121540355, 121541754, 121544987, 121548548, 121548550, 121552636, 121553371, 121582413, 121584233, nt5c1aa, 123482691; 5'-nucleotidase: 121538837, 121549041, 121552855.
4) Adenosine => Inosine. Adenosine + H2O <=> Inosine + Ammonia (R01560, EC 3.5.4.4). Catalysed by adenosine deaminase: 121537953, 121545791; purine-nucleoside/S-methyl-5'-thioadenosine phosphorylase / adenosine deaminase: lacc1 (121536306); adenosine deaminase CECR1: 121532307, 121543952, 121547868.
5) Inosine <=> Hypoxanthine. Inosine + Orthophosphate <=> Hypoxanthine + alpha-D-Ribose 1-phosphate (R01863, EC 2.4.2.1). Catalysed by purine-nucleoside phosphorylase: 121531339, 121535432, 121548422, 121570015, 121571354, 121575106, 121577273, 121577780, 123483155; purine-nucleoside/S-methyl-5'-thioadenosine phosphorylase / adenosine deaminase: lacc1.
6) Hypoxanthine => Xanthine. Hypoxanthine + NAD+ + H2O <=> Xanthine + NADH + H+ (R01768, EC 1.17.1.4). Catalysed by xanthine dehydrogenase/oxidase: xdh (121539069). Alternatively: Hypoxanthine + Oxygen + H2O <=> Xanthine + Hydrogen peroxide (R01769, EC 1.17.3.2). Catalysed by xanthine dehydrogenase/oxidase: xdh.
7) Xanthine => Urate. Xanthine + NAD+ + H2O <=> Urate + NADH + H+ (R02103, EC 1.17.1.4). Catalysed by xanthine dehydrogenase/oxidase: xdh. Alternatively: Xanthine + H2O + Oxygen <=> Urate + Hydrogen peroxide (R02107, EC 1.17.3.2). Catalysed by xanthine dehydrogenase/oxidase: xdh.

Adenine ribonucleotide biosynthesis, IMP => ADP,ATP (module M00049, complete in this genome)
1) IMP => N6-(1,2-Dicarboxyethyl)-AMP. GTP + IMP + L-Aspartate <=> GDP + Orthophosphate + N6-(1,2-Dicarboxyethyl)-AMP (R01135, EC 6.3.4.4). Catalysed by adenylosuccinate synthase: 121539233, 121541846, 121544957, adss2 (121547644), 121548849, 121552564, 121579496.
2) N6-(1,2-Dicarboxyethyl)-AMP => AMP. N6-(1,2-Dicarboxyethyl)-AMP <=> Fumarate + AMP (R01083, EC 4.3.2.2). Catalysed by adenylosuccinate lyase: adsl (121550428).
3) AMP <=> ADP. ATP + AMP <=> 2 ADP (R00127, EC 2.7.4.3). Catalysed by adenylate kinase: ak4 (121533818), ak7b (121538872), 121540450, 121541691, 121552385, 121552386, 121571516, ak5 (121580540), 121582484, ak8 (121584588), 121586400, ak5l (121587247); adenylate kinase: ak6 (121530986); adenylate/nucleoside-diphosphate kinase: ak9. Alternatively: Nucleoside triphosphate + AMP <=> NDP + ADP (R00333, EC 2.7.4.10). Catalysed by nucleoside-triphosphate--adenylate kinase: 121573447, 121582873, 123490915.
4) ADP <=> ATP. ATP + NDP <=> ADP + Nucleoside triphosphate (R00331, EC 2.7.4.6). Catalysed by nucleoside-diphosphate kinase: nme2a, nme6, 121550271, 121569480, 121569643, 121575808, nme7, 121582722; adenylate/nucleoside-diphosphate kinase: ak9.

Guanine ribonucleotide biosynthesis, IMP => GDP,GTP (module M00050, complete in this genome)
1) IMP => Xanthosine 5'-phosphate. IMP + NAD+ + H2O <=> Xanthosine 5'-phosphate + NADH + H+ (R01130, EC 1.1.1.205). Catalysed by IMP dehydrogenase: 121531957, impdh2 (121538158), 121543421, 121549661, 121576574.
2) Xanthosine 5'-phosphate => GMP. ATP + Xanthosine 5'-phosphate + Ammonia <=> AMP + Diphosphate + GMP (R01230, EC 6.3.5.2). Catalysed by GMP synthase (glutamine-hydrolysing): 121566945, 121567601. Alternatively: ATP + Xanthosine 5'-phosphate + L-Glutamine + H2O <=> AMP + Diphosphate + GMP + L-Glutamate (R01231, EC 6.3.5.2). Catalysed by GMP synthase (glutamine-hydrolysing): 121566945, 121567601.
3) GMP <=> GDP. ATP + GMP <=> ADP + GDP (R00332, EC 2.7.4.8). Catalysed by guanylate kinase: 121535359, guk1a (121581043).
4) GDP <=> GTP. ATP + GDP <=> ADP + GTP (R00330, EC 2.7.4.6). Catalysed by nucleoside-diphosphate kinase: nme2a, nme6, 121550271, 121569480, 121569643, 121575808, nme7, 121582722; adenylate/nucleoside-diphosphate kinase: ak9.

Pyrimidine deoxyribonucleotide biosynthesis, UDP => dTTP (module M00938, complete in this genome)
1) UDP <=> dUDP. Reaction R02018 (121573643, 121580012, 121549072, 121552500, rrm2b), as in step 7 of module M00053.
2) dUDP <=> dUTP. Reaction R02331 (nme2a, nme6, 121550271, 121569480, 121569643, 121575808, nme7, 121582722, ak9), as in step 8 of module M00053.
3) dUTP => dUMP. Reaction R02100. No gene is listed for this step.
4) dUMP => dTMP. dUMP + 5,10-Methylenetetrahydrofolate <=> Dihydrofolate + dTMP (R02101, EC 2.1.1.45). Catalysed by thymidylate synthase: 121549543, tyms (121569879).
5) dTMP => dTDP. ATP + dTMP <=> ADP + dTDP (R02094, EC 2.7.4.9). Catalysed by dTMP kinase: dtymk (121534161).
6) dTDP <=> dTTP. ATP + dTDP <=> ADP + dTTP (R02093, EC 2.7.4.6). Catalysed by nucleoside-diphosphate kinase: nme2a, nme6, 121550271, 121569480, 121569643, 121575808, nme7, 121582722; adenylate/nucleoside-diphosphate kinase: ak9.

Guanine ribonucleotide degradation, GMP => Urate (module M00959, complete in this genome)
1) GMP => Guanosine. GMP + H2O <=> Guanosine + Orthophosphate (R01227, EC 3.1.3.5). Catalysed by 5'-nucleotidase: 121531298, nt5c2b, 121539207, 121540355, 121541754, 121544987, 121548548, 121548550, 121552636, 121553371, 121582413, 121584233, nt5c1aa, 123482691; 5'-nucleotidase: 121538837, 121549041, 121552855.
2) Guanosine <=> Guanine. Guanosine + Orthophosphate <=> Guanine + alpha-D-Ribose 1-phosphate (R02147, EC 2.4.2.1). Catalysed by purine-nucleoside phosphorylase: 121531339, 121535432, 121548422, 121570015, 121571354, 121575106, 121577273, 121577780, 123483155; purine-nucleoside/S-methyl-5'-thioadenosine phosphorylase / adenosine deaminase: lacc1.
3) Guanine => Xanthine. Guanine + H2O <=> Xanthine + Ammonia (R01676, EC 3.5.4.3). Catalysed by guanine deaminase: gda (121550507), 121584633.
4) Xanthine => Urate. Reaction R02103 (xdh), as in step 7 of module M00958. Alternatively: Reaction R02107 (xdh), as in step 7 of module M00958.

Pyrimidine ribonucleotide biosynthesis, UMP => UDP/UTP,CDP/CTP (module M00052, partly present)
1) UMP <=> UDP. ATP + UMP <=> ADP + UDP (R00158, EC 2.7.4.14). Catalysed by UMP-CMP kinase 2, mitochondrial: cmpk2 (121545098).
2) UDP <=> UTP. ATP + UDP <=> ADP + UTP (R00156, EC 2.7.4.6). Catalysed by nucleoside-diphosphate kinase: nme2a, nme6, 121550271, 121569480, 121569643, 121575808, nme7, 121582722; adenylate/nucleoside-diphosphate kinase: ak9.
3) UTP => CTP. Reaction R00571 or R00573. No gene is listed for this step.
4) CTP <=> CDP. ATP + CDP <=> ADP + CTP (R00570, EC 2.7.4.6). Catalysed by nucleoside-diphosphate kinase: nme2a, nme6, 121550271, 121569480, 121569643, 121575808, nme7, 121582722; adenylate/nucleoside-diphosphate kinase: ak9.

Further reactions
ADP => AMP. ADP + H2O <=> AMP + Orthophosphate (R00122, EC 3.6.1.5). Catalysed by apyrase: 121570071, 121575065, 121578176, 121585516, 121587407, 123485287.
Adenine <=> AMP. AMP + Diphosphate <=> Adenine + 5-Phospho-alpha-D-ribose 1-diphosphate (R00190, EC 2.4.2.7). Catalysed by adenine phosphoribosyltransferase: aprt (121572476).
Hypoxanthine => IMP. IMP + Diphosphate <=> Hypoxanthine + 5-Phospho-alpha-D-ribose 1-diphosphate (R01132, EC 2.4.2.8). Catalysed by hypoxanthine phosphoribosyltransferase: 121531411, 121576372, hprt1 (121587289).
GDP => GMP. GDP + H2O <=> GMP + Orthophosphate (R00328, EC 3.6.1.5, 3.6.1.6). Catalysed by apyrase: 121570071, 121575065, 121578176, 121585516, 121587407, 123485287; ectonucleoside triphosphate diphosphohydrolase 5/6: 121538810, 121544362, 121548679, 121552727, 121553746, 121569636; soluble calcium-activated nucleotidase 1: cant1b (121534283), 121551214, 121568711; ectonucleoside triphosphate diphosphohydrolase 4: 121530871, 121584817.
GMP => IMP. IMP + Ammonia + NADP+ <=> GMP + NADPH + H+ (R01134, EC 1.7.1.7). Catalysed by GMP reductase: 121542368, 121572195, gmpr (121586654), 123482962.
Deoxyguanosine => dGMP. ATP + Deoxyguanosine <=> ADP + dGMP (R01967, EC 2.7.1.113). Catalysed by deoxycitidine/deoxyadenosine/deoxyguanosine kinase: 121542182, zgc:110540 (121579158), 121582150; deoxyguanosine kinase: dguok (121530957).
dGMP => Deoxyguanosine. dGMP + H2O <=> Deoxyguanosine + Orthophosphate (R01968, EC 3.1.3.5, 3.1.3.89). Catalysed by 5'-nucleotidase: 121531298, nt5c2b, 121539207, 121540355, 121541754, 121544987, 121548548, 121548550, 121552636, 121553371, 121582413, 121584233, nt5c1aa, 123482691; 5'-deoxynucleotidase: hddc2 (121549292); 5'-nucleotidase: 121538837, 121549041, 121552855.
Deoxyguanosine <=> Guanine. Deoxyguanosine + Orthophosphate <=> Guanine + 2-Deoxy-D-ribose 1-phosphate (R01969, EC 2.4.2.1). Catalysed by purine-nucleoside phosphorylase: 121531339, 121535432, 121548422, 121570015, 121571354, 121575106, 121577273, 121577780, 123483155.
Guanine => GMP. GMP + Diphosphate <=> Guanine + 5-Phospho-alpha-D-ribose 1-diphosphate (R01229, EC 2.4.2.8). Catalysed by hypoxanthine phosphoribosyltransferase: 121531411, 121576372, hprt1.
dGMP <=> dGDP. ATP + dGMP <=> ADP + dGDP (R02090, EC 2.7.4.8). Catalysed by guanylate kinase: 121535359, guk1a.
CDP => CMP. CDP + H2O <=> CMP + Orthophosphate (R00514, EC 3.6.1.5). Catalysed by apyrase: 121570071, 121575065, 121578176, 121585516, 121587407, 123485287.
UMP => Uridine. UMP + H2O <=> Uridine + Orthophosphate (R00963, EC 3.1.3.5). Catalysed by 5'-nucleotidase: 121531298, nt5c2b, 121539207, 121540355, 121541754, 121544987, 121548548, 121548550, 121552636, 121553371, 121582413, 121584233, nt5c1aa, 123482691; 5'-nucleotidase: 121538837, 121549041, 121552855.
Uridine => UMP. ATP + Uridine <=> ADP + UMP (R00964, EC 2.7.1.48). Catalysed by uridine kinase: 121533849, uck2b (121535399), uckl1a (121538078), 121545320, 121548889, 121561777, 121561778, uck1 (121582092).
Uridine => UMP. GTP + Uridine <=> GDP + UMP (R00968, EC 2.7.1.48). Catalysed by uridine kinase: 121533849, uck2b, uckl1a, 121545320, 121548889, 121561777, 121561778, uck1.
Uridine <=> Uracil. Uridine + Orthophosphate <=> Uracil + alpha-D-Ribose 1-phosphate (R01876, EC 2.4.2.3). Catalysed by uridine phosphorylase: 121542797, 121551912.
CMP => Cytidine. CMP + H2O <=> Cytidine + Orthophosphate (R00511, EC 3.1.3.5). Catalysed by 5'-nucleotidase: 121531298, nt5c2b, 121539207, 121540355, 121541754, 121544987, 121548548, 121548550, 121552636, 121553371, 121582413, 121584233, nt5c1aa, 123482691; 5'-nucleotidase: 121538837, 121549041, 121552855.
Cytidine => CMP. ATP + Cytidine <=> ADP + CMP (R00513, EC 2.7.1.48). Catalysed by uridine kinase: 121533849, uck2b, uckl1a, 121545320, 121548889, 121561777, 121561778, uck1.
CMP <=> CDP. ATP + CMP <=> ADP + CDP (R00512, EC 2.7.4.14). Catalysed by UMP-CMP kinase 2, mitochondrial: cmpk2.
Cytidine => CMP. GTP + Cytidine <=> GDP + CMP (R00517, EC 2.7.1.48). Catalysed by uridine kinase: 121533849, uck2b, uckl1a, 121545320, 121548889, 121561777, 121561778, uck1.
dCTP => dCMP. dCTP + H2O <=> dCMP + Diphosphate (R01668, EC 3.6.1.12). Catalysed by dCTP diphosphatase: dctpp1 (121560267).
dCMP => dUMP. dCMP + H2O <=> dUMP + Ammonia (R01663, EC 3.5.4.12). Catalysed by dCMP deaminase: dctd (121554651).
dUMP => dUDP. ATP + dUMP <=> ADP + dUDP (R02098, EC 2.7.4.9). Catalysed by dTMP kinase: dtymk.
dUMP => Deoxyuridine. dUMP + H2O <=> Deoxyuridine + Orthophosphate (R02102, EC 3.1.3.5, 3.1.3.89). Catalysed by 5'-nucleotidase: 121531298, nt5c2b, 121539207, 121540355, 121541754, 121544987, 121548548, 121548550, 121552636, 121553371, 121582413, 121584233, nt5c1aa, 123482691; 5'-deoxynucleotidase: hddc2; 5'-nucleotidase: 121538837, 121549041, 121552855.
dCMP => Deoxycytidine. dCMP + H2O <=> Deoxycytidine + Orthophosphate (R01664, EC 3.1.3.5, 3.1.3.89). Catalysed by 5'-nucleotidase: 121531298, nt5c2b, 121539207, 121540355, 121541754, 121544987, 121548548, 121548550, 121552636, 121553371, 121582413, 121584233, nt5c1aa, 123482691; 5'-deoxynucleotidase: hddc2; 5'-nucleotidase: 121538837, 121549041, 121552855.
Deoxycytidine => dCMP. ATP + Deoxycytidine <=> ADP + dCMP (R01666, EC 2.7.1.74). Catalysed by deoxycitidine/deoxyadenosine/deoxyguanosine kinase: 121542182, zgc:110540, 121582150.
dCMP <=> dCDP. ATP + dCMP <=> ADP + dCDP (R01665, EC 2.7.4.14). Catalysed by UMP-CMP kinase 2, mitochondrial: cmpk2.
dTMP => Thymidine. dTMP + H2O <=> Thymidine + Orthophosphate (R01569, EC 3.1.3.5, 3.1.3.89). Catalysed by 5'-nucleotidase: 121531298, nt5c2b, 121539207, 121540355, 121541754, 121544987, 121548548, 121548550, 121552636, 121553371, 121582413, 121584233, nt5c1aa, 123482691; 5'-deoxynucleotidase: hddc2; 5'-nucleotidase: 121538837, 121549041, 121552855.
dTDP => dTMP. dTDP + H2O <=> dTMP + Orthophosphate (R02092, EC 3.6.1.5). Catalysed by apyrase: 121570071, 121575065, 121578176, 121585516, 121587407, 123485287.
dTTP => dTDP. dTTP + H2O <=> dTDP + Orthophosphate (R02095, EC 3.6.1.5). Catalysed by apyrase: 121570071, 121575065, 121578176, 121585516, 121587407, 123485287.
dTTP => dTMP. dTTP + H2O <=> dTMP + Diphosphate (R11323, EC 3.6.1.9, 3.6.1.-). Catalysed by ectonucleotide pyrophosphatase/phosphodiesterase family member 1/3: 121549091, enpp1 (121552738), 121586494; putative bifunctional nucleoside triphosphate pyrophosphatase / methyltransferase: asmtl (121536619).
Adenosine <=> AMP. ATP + Adenosine <=> ADP + AMP (R00185, EC 2.7.1.20). Catalysed by adenosine kinase: 121553487, 121568211, adkb (121576068).
Adenosine <=> Adenine. Adenosine + Orthophosphate <=> Adenine + alpha-D-Ribose 1-phosphate (R01561, EC 2.4.2.1). Catalysed by purine-nucleoside phosphorylase: 121531339, 121535432, 121548422, 121570015, 121571354, 121575106, 121577273, 121577780, 123483155; purine-nucleoside/S-methyl-5'-thioadenosine phosphorylase / adenosine deaminase: lacc1.
Xanthine => Xanthosine 5'-phosphate. Xanthosine 5'-phosphate + Diphosphate <=> Xanthine + 5-Phospho-alpha-D-ribose 1-diphosphate (R02142, EC 2.4.2.8). Catalysed by hypoxanthine phosphoribosyltransferase: 121531411, 121576372, hprt1.
Xanthosine 5'-phosphate => Xanthosine. Xanthosine 5'-phosphate + H2O <=> Xanthosine + Orthophosphate (R02719, EC 3.1.3.5). Catalysed by 5'-nucleotidase: 121531298, nt5c2b, 121539207, 121540355, 121541754, 121544987, 121548548, 121548550, 121552636, 121553371, 121582413, 121584233, nt5c1aa, 123482691; 5'-nucleotidase: 121538837, 121549041, 121552855.
Xanthosine <=> Xanthine. Xanthosine + Orthophosphate <=> Xanthine + alpha-D-Ribose 1-phosphate (R02297, EC 2.4.2.1). Catalysed by purine-nucleoside phosphorylase: 121531339, 121535432, 121548422, 121570015, 121571354, 121575106, 121577273, 121577780, 123483155.
ATP => ADP. ATP + H2O <=> ADP + Orthophosphate (R00086, EC 3.6.1.15, 3.6.1.5, 3.6.1.-). Catalysed by adenosinetriphosphatase: 121541716, 121551975, 121583309, 121584119; apyrase: 121570071, 121575065, 121578176, 121585516, 121587407, 123485287; nucleoside-triphosphatase: ntpcr (121561531).
ATP => AMP. ATP + H2O <=> AMP + Diphosphate (R00087, EC 3.6.1.9). Catalysed by ectonucleotide pyrophosphatase/phosphodiesterase family member 1/3: 121549091, enpp1, 121586494.
GTP => GDP. GTP + H2O <=> GDP + Orthophosphate (R00335, EC 3.6.1.5). Catalysed by apyrase: 121570071, 121575065, 121578176, 121585516, 121587407, 123485287.
GTP => GMP. GTP + H2O <=> GMP + Diphosphate (R00426, EC 3.6.1.9). Catalysed by ectonucleotide pyrophosphatase/phosphodiesterase family member 1/3: 121549091, enpp1, 121586494.
UTP => UDP. UTP + H2O <=> UDP + Orthophosphate (R00159, EC 3.6.1.5). Catalysed by apyrase: 121570071, 121575065, 121578176, 121585516, 121587407, 123485287.
UTP => UMP. UTP + H2O <=> UMP + Diphosphate (R00662, EC 3.6.1.9, 3.6.1.-). Catalysed by ectonucleotide pyrophosphatase/phosphodiesterase family member 1/3: 121549091, enpp1, 121586494; putative bifunctional nucleoside triphosphate pyrophosphatase / methyltransferase: asmtl.
CTP => CMP. CTP + H2O <=> CMP + Diphosphate (R00515, EC 3.6.1.9, 3.6.1.-). Catalysed by ectonucleotide pyrophosphatase/phosphodiesterase family member 1/3: 121549091, enpp1, 121586494; putative bifunctional nucleoside triphosphate pyrophosphatase / methyltransferase: asmtl.
CTP => CDP. CTP + H2O <=> CDP + Orthophosphate (R00569, EC 3.6.1.5). Catalysed by apyrase: 121570071, 121575065, 121578176, 121585516, 121587407, 123485287.
XTP => Xanthosine 5'-phosphate. XTP + H2O <=> Xanthosine 5'-phosphate + Diphosphate (R02720, EC 3.6.1.66). Catalysed by XTP/dITP diphosphohydrolase: itpa (121539879).
dIDP <=> dITP. ATP + dIDP <=> ADP + dITP (R03530, EC 2.7.4.6). Catalysed by nucleoside-diphosphate kinase: nme2a, nme6, 121550271, 121569480, 121569643, 121575808, nme7, 121582722; adenylate/nucleoside-diphosphate kinase: ak9.
dITP => 2'-Deoxyinosine 5'-phosphate. dITP + H2O <=> 2'-Deoxyinosine 5'-phosphate + Diphosphate (R03531, EC 3.6.1.66). Catalysed by XTP/dITP diphosphohydrolase: itpa.
2'-Deoxyinosine 5'-phosphate => Deoxyinosine. 2'-Deoxyinosine 5'-phosphate + H2O <=> Deoxyinosine + Orthophosphate (R12958, EC 3.1.3.5, 3.1.3.89). Catalysed by 5'-nucleotidase: 121531298, nt5c2b, 121539207, 121540355, 121541754, 121544987, 121548548, 121548550, 121552636, 121553371, 121582413, 121584233, nt5c1aa, 123482691; 5'-deoxynucleotidase: hddc2; 5'-nucleotidase: 121538837, 121549041, 121552855.
Deoxyinosine <=> Hypoxanthine. Deoxyinosine + Orthophosphate <=> Hypoxanthine + 2-Deoxy-D-ribose 1-phosphate (R02748, EC 2.4.2.1). Catalysed by purine-nucleoside phosphorylase: 121531339, 121535432, 121548422, 121570015, 121571354, 121575106, 121577273, 121577780, 123483155.
dIDP => 2'-Deoxyinosine 5'-phosphate. dIDP + H2O <=> 2'-Deoxyinosine 5'-phosphate + Orthophosphate (R10235, EC 3.6.1.64). Catalysed by U8 snoRNA-decapping enzyme: zgc:103759 (121553256).
ITP => IDP. ITP + H2O <=> IDP + Orthophosphate (R00719, EC 3.6.1.5). Catalysed by apyrase: 121570071, 121575065, 121578176, 121585516, 121587407, 123485287.
IDP <=> ITP. ATP + IDP <=> ADP + ITP (R00722, EC 2.7.4.6). Catalysed by nucleoside-diphosphate kinase: nme2a, nme6, 121550271, 121569480, 121569643, 121575808, nme7, 121582722; adenylate/nucleoside-diphosphate kinase: ak9.
IDP => IMP. IDP + H2O <=> IMP + Orthophosphate (R00961, EC 3.6.1.5, 3.6.1.6, 3.6.1.64). Catalysed by apyrase: 121570071, 121575065, 121578176, 121585516, 121587407, 123485287; ectonucleoside triphosphate diphosphohydrolase 5/6: 121538810, 121544362, 121548679, 121552727, 121553746, 121569636; soluble calcium-activated nucleotidase 1: cant1b, 121551214, 121568711; ectonucleoside triphosphate diphosphohydrolase 4: 121530871, 121584817; U8 snoRNA-decapping enzyme: zgc:103759.
dAMP <=> dADP. ATP + dAMP <=> ADP + dADP (R01547, EC 2.7.4.3). Catalysed by adenylate kinase: ak4, ak7b, 121540450, 121541691, 121552385, 121552386, 121571516, ak5, 121582484, ak8, 121586400, ak5l; adenylate kinase: ak6; adenylate/nucleoside-diphosphate kinase: ak9.
dAMP => Deoxyadenosine. dAMP + H2O <=> Deoxyadenosine + Orthophosphate (R02088, EC 3.1.3.5, 3.1.3.89). Catalysed by 5'-nucleotidase: 121531298, nt5c2b, 121539207, 121540355, 121541754, 121544987, 121548548, 121548550, 121552636, 121553371, 121582413, 121584233, nt5c1aa, 123482691; 5'-deoxynucleotidase: hddc2; 5'-nucleotidase: 121538837, 121549041, 121552855.
Deoxyadenosine => dAMP. ATP + Deoxyadenosine <=> ADP + dAMP (R02089, EC 2.7.1.76). Catalysed by deoxycitidine/deoxyadenosine/deoxyguanosine kinase: 121542182, zgc:110540, 121582150.
Deoxyadenosine => Deoxyinosine. Deoxyadenosine + H2O <=> Deoxyinosine + Ammonia (R02556, EC 3.5.4.4). Catalysed by adenosine deaminase: 121537953, 121545791; adenosine deaminase CECR1: 121532307, 121543952, 121547868.
Deoxyadenosine <=> Adenine. Deoxyadenosine + Orthophosphate <=> Adenine + 2-Deoxy-D-ribose 1-phosphate (R02557, EC 2.4.2.1). Catalysed by purine-nucleoside phosphorylase: 121531339, 121535432, 121548422, 121570015, 121571354, 121575106, 121577273, 121577780, 123483155.

Modules complete in this genome
Adenine ribonucleotide biosynthesis, IMP => ADP,ATP (M00049)
Guanine ribonucleotide biosynthesis, IMP => GDP,GTP (M00050)
Deoxyribonucleotide biosynthesis, ADP/GDP/CDP/UDP => dATP/dGTP/dCTP/dUTP (M00053)
Pyrimidine deoxyribonucleotide biosynthesis, UDP => dTTP (M00938)
Guanine ribonucleotide degradation, GMP => Urate (M00959)
Adenine ribonucleotide degradation, AMP => Urate (M00958)
